Cardiolipin Biosynthesis CL(16:0/18:0/a-21:0/a-25:0) (SMP0206090)

Organism: Homo sapiens
Category: Metabolic

Summary
Cardiolipin (CL) is an important component of the inner mitochondrial membrane where it constitutes about 20% of the total lipid composition. It is essential for the optimal function of numerous enzymes that are involved in mitochondrial energy metabolism (Wikipedia). Cardiolipin biosynthesis occurs mainly in the mitochondria, but there also exists an alternative synthesis route for CDP-diacylglycerol that takes place in the endoplasmic reticulum. This second route may supplement this pathway. All membrane-localized enzymes are coloured dark green in the image. First, dihydroxyacetone phosphate (or glycerone phosphate) from glycolysis is used by the cytosolic enzyme glycerol-3-phosphate dehydrogenase [NAD(+)] to synthesize sn-glycerol 3-phosphate. Second, the mitochondrial outer membrane enzyme glycerol-3-phosphate acyltransferase esterifies an acyl-group to the sn-1 position of sn-glycerol 3-phosphate to form 1-acyl-sn-glycerol 3-phosphate (lysophosphatidic acid or LPA). Third, the enzyme 1-acyl-sn-glycerol-3-phosphate acyltransferase converts LPA into phosphatidic acid (PA or 1,2-diacyl-sn-glycerol 3-phosphate) by esterifying an acyl-group to the sn-2 position of the glycerol backbone. PA is then transferred to the inner mitochondrial membrane to continue cardiolipin synthesis. Fourth, magnesium-dependent phosphatidate cytidylyltransferase catalyzes the conversion of PA into CDP-diacylglycerol. Fifth, CDP-diacylglycerol--glycerol-3-phosphate 3-phosphatidyltransferase synthesizes phosphatidylglycerophosphate (PGP). Sixth, phosphatidylglycerophosphatase and protein-tyrosine phosphatase dephosphorylates PGP to form phosphatidylglycerol (PG). Last, cardiolipin synthase catalyzes the synthesis of cardiolipin by transferring a phosphatidyl group from a second CDP-diacylglycerol to PG. It requires a divalent metal cation cofactor.

Reactions among these elements
1. Dihydroxyacetone phosphate + NADH => Glycerol 3-phosphate + NAD; enzyme: Glycerol-3-phosphate dehydrogenase [NAD(+)], cytoplasmic (GPD1)
2. LysoPA(16:0/0:0) + Stearoyl-CoA => PA(16:0/18:0) + Coenzyme A; enzyme: 1-Acyl-sn-glycerol-3-phosphate acyltransferase epsilon (AGPAT5)
3. Cytidine triphosphate + PA(16:0/18:0) => Pyrophosphate + CDP-DG(16:0/18:0); enzyme: Phosphatidate cytidylyltransferase 2 (CDS2)
4. CDP-DG(16:0/18:0) + Glycerol 3-phosphate => PGP(16:0/18:0) + Cytidine monophosphate; enzyme: CDP-diacylglycerol--glycerol-3-phosphate 3-phosphatidyltransferase, mitochondrial (PGS1)

Proteins
Glycerol-3-phosphate dehydrogenase [NAD(+)], cytoplasmic (GPD1, P21695); 1-Acyl-sn-glycerol-3-phosphate acyltransferase epsilon (AGPAT5, Q9NUQ2); Phosphatidate cytidylyltransferase 2 (CDS2, O95674); CDP-diacylglycerol--glycerol-3-phosphate 3-phosphatidyltransferase, mitochondrial (PGS1, Q32NB8); Phosphatidylglycerophosphatase and protein-tyrosine phosphatase 1 (PTPMT1, Q8WUK0); Cardiolipin synthase (CRLS1, Q9UJA2); Glycerol-3-phosphate acyltransferase

Genes in the diagram
GPAM

Metabolites
CDP-DG(16:0/18:0); CDP-DG(a-21:0/a-25:0); Coenzyme A; Cytidine monophosphate; Cytidine triphosphate; Dihydroxyacetone phosphate; Glycerol 3-phosphate; Hydrogen Ion; LysoPA(16:0/0:0); NAD; NADH; PA(16:0/18:0); PG(16:0/16:0); PGP(16:0/18:0); Phosphate; Pyrophosphate; Stearoyl-CoA; Water

References
PMID 16678169, PMID 21173190, PMID 22409430, PMID 16460752, PMID 24549054, PMID 7772607, PMID 14702039, PMID 17974005